One subsystem of GCA_900200035.1 (dienerlab/2026_strain_course), a genome-scale metabolic model of an organism or community that the file does not name: 117 reactions and 17 genes.

1. Succinyl-CoA:acetyl-CoA C-acyltransferase, EC 2.3.1.16, 2.3.1.9
   CoA + 3-Oxoadipyl-CoA -> Acetyl-CoA + Succinyl-CoA  (cytosol)
   Genes: FZTC01000007_1_82 or FZTC01000019_1_107 or FZTC01000019_1_573 or FZTC01000022_1_259 or FZTC01000023_1_88 or FZTC01000034_1_29

2. Acetyl-CoA:acetyl-CoA C-acetyltransferase, EC 2.3.1.16, 2.3.1.9
   2 Acetyl-CoA <-> CoA + Acetoacetyl-CoA  (cytosol)
   Genes: FZTC01000007_1_82 or FZTC01000019_1_107 or FZTC01000019_1_573 or FZTC01000022_1_259 or FZTC01000023_1_88 or FZTC01000034_1_29

3. (S)-3-Hydroxybutanoyl-CoA:NAD+ oxidoreductase, EC 1.1.1.35
   NAD + (S)-3-Hydroxybutyryl-CoA <-> H+ + NADH + Acetoacetyl-CoA  (cytosol)
   Genes: FZTC01000007_1_83 or FZTC01000019_1_105 or FZTC01000022_1_258

4. acetyl-CoA:propanoyl-CoA 2-C-acetyltransferase, EC 2.3.1.16, 2.3.1.9
   Acetyl-CoA + Propionyl-CoA <-> CoA + 2-Methylacetoacetyl-CoA  (cytosol)
   Genes: FZTC01000007_1_82 or FZTC01000019_1_107 or FZTC01000019_1_573 or FZTC01000022_1_259 or FZTC01000023_1_88 or FZTC01000034_1_29

5. butanoyl-CoA:acetyl-CoA C-butanoyltransferase, EC 2.3.1.16, 2.3.1.9
   Acetyl-CoA + Butyryl-CoA <-> CoA + 3-Oxohexanoyl-CoA  (cytosol)
   Genes: FZTC01000007_1_82 or FZTC01000019_1_107 or FZTC01000019_1_573 or FZTC01000022_1_259 or FZTC01000023_1_88 or FZTC01000034_1_29

6. (S)-Hydroxyhexanoyl-CoA:NAD+ oxidoreductase, EC 1.1.1.35
   NAD + (S)-Hydroxyhexanoyl-CoA <-> H+ + NADH + 3-Oxohexanoyl-CoA  (cytosol)
   Genes: FZTC01000007_1_83 or FZTC01000019_1_105 or FZTC01000022_1_258

7. Octanoyl-CoA:acetyl-CoA C-acyltransferase, EC 2.3.1.16, 2.3.1.9
   Acetyl-CoA + Octanoyl-CoA <-> CoA + 3-Oxodecanoyl-CoA  (cytosol)
   Genes: FZTC01000007_1_82 or FZTC01000019_1_107 or FZTC01000019_1_573 or FZTC01000022_1_259 or FZTC01000023_1_88 or FZTC01000034_1_29

8. (S)-Hydroxydecanoyl-CoA:NAD+ oxidoreductase, EC 1.1.1.35
   NAD + (S)-Hydroxydecanoyl-CoA <-> H+ + NADH + 3-Oxodecanoyl-CoA  (cytosol)
   Genes: FZTC01000007_1_83 or FZTC01000019_1_105 or FZTC01000022_1_258

9. myristoyl-CoA:acetylCoA C-myristoyltransferase, EC 2.3.1.16, 2.3.1.9
   Acetyl-CoA + Myristoyl-CoA <-> CoA + 3-Oxopalmitoyl-CoA  (cytosol)
   Genes: FZTC01000007_1_82 or FZTC01000019_1_107 or FZTC01000019_1_573 or FZTC01000022_1_259 or FZTC01000023_1_88 or FZTC01000034_1_29

10. (S)-3-Hydroxyhexadecanoyl-CoA:NAD+ oxidoreductase, EC 1.1.1.35
   NAD + (S)-3-Hydroxyhexadecanoyl-CoA <-> H+ + NADH + 3-Oxopalmitoyl-CoA  (cytosol)
   Genes: FZTC01000007_1_83 or FZTC01000019_1_105 or FZTC01000022_1_258

11. Decanoyl-CoA:acetyl-CoA C-acyltransferase, EC 2.3.1.16, 2.3.1.9
   Acetyl-CoA + Decanoyl-CoA <-> CoA + 3-Oxododecanoyl-CoA  (cytosol)
   Genes: FZTC01000007_1_82 or FZTC01000019_1_107 or FZTC01000019_1_573 or FZTC01000022_1_259 or FZTC01000023_1_88 or FZTC01000034_1_29

12. (S)-3-Hydroxydodecanoyl-CoA:NAD+ oxidoreductase, EC 1.1.1.35
   NAD + (S)-3-Hydroxydodecanoyl-CoA <-> H+ + NADH + 3-Oxododecanoyl-CoA  (cytosol)
   Genes: FZTC01000007_1_83 or FZTC01000019_1_105 or FZTC01000022_1_258

13. Hexanoyl-CoA:acetyl-CoA C-acyltransferase, EC 2.3.1.16, 2.3.1.9
   Acetyl-CoA + Hexanoyl-CoA <-> CoA + 3-Oxooctanoyl-CoA  (cytosol)
   Genes: FZTC01000007_1_82 or FZTC01000019_1_107 or FZTC01000019_1_573 or FZTC01000022_1_259 or FZTC01000023_1_88 or FZTC01000034_1_29

14. (S)-Hydroxyoctanoyl-CoA:NAD+ oxidoreductase, EC 1.1.1.35
   NAD + (S)-Hydroxyoctanoyl-CoA <-> H+ + NADH + 3-Oxooctanoyl-CoA  (cytosol)
   Genes: FZTC01000007_1_83 or FZTC01000019_1_105 or FZTC01000022_1_258

15. rxn03796, EC 2.3.1.16, 2.3.1.9
   CoA + Benzoyl acetyl-CoA <-> H+ + Acetyl-CoA + Benzoyl-CoA  (cytosol)
   Genes: FZTC01000007_1_82 or FZTC01000019_1_107 or FZTC01000019_1_573 or FZTC01000022_1_259 or FZTC01000023_1_88 or FZTC01000034_1_29

16. Acyl-CoA:acetyl-CoA C-acyltransferase, EC 2.3.1.16, 2.3.1.9
   Acetyl-CoA + Acyl-CoA <-> CoA + 3-Oxoacyl-CoA  (cytosol)
   Genes: FZTC01000007_1_82 or FZTC01000019_1_107 or FZTC01000019_1_573 or FZTC01000022_1_259 or FZTC01000023_1_88 or FZTC01000034_1_29

17. (3S)-3-Hydroxyacyl-CoA:NAD+ oxidoreductase, EC 1.1.1.35
   NAD + (S)-3-Hydroxyacyl-CoA <-> H+ + NADH + 3-Oxoacyl-CoA  (cytosol)
   Genes: FZTC01000007_1_83 or FZTC01000019_1_105 or FZTC01000022_1_258

18. Lauroyl-CoA:acetyl-CoA C-acyltransferase, EC 2.3.1.16, 2.3.1.9
   Acetyl-CoA + Lauroyl-CoA <-> CoA + 3-Oxotetradecanoyl-CoA  (cytosol)
   Genes: FZTC01000007_1_82 or FZTC01000019_1_107 or FZTC01000019_1_573 or FZTC01000022_1_259 or FZTC01000023_1_88 or FZTC01000034_1_29

19. (S)-3-Hydroxytetradecanoyl-CoA:NAD+ oxidoreductase, EC 1.1.1.35
   H+ + NADH + 3-Oxotetradecanoyl-CoA -> NAD + (S)-3-Hydroxytetradecanoyl-CoA  (cytosol)
   Genes: FZTC01000007_1_83 or FZTC01000019_1_105 or FZTC01000022_1_258

20. (S)-3-Hydroxytetradecanoyl-CoA hydro-lyase, EC 4.2.1.17
   (S)-3-Hydroxytetradecanoyl-CoA <-> H2O + (2E)-Tetradecenoyl-CoA  (cytosol)
   Genes: FZTC01000007_1_83 or FZTC01000019_1_103 or FZTC01000019_1_104 or FZTC01000022_1_258

21. Tetradecanoyl-CoA:(acceptor) 2,3-oxidoreductase, EC 1.3.8.7
   H+ + FAD + Myristoyl-CoA <-> FADH2 + (2E)-Tetradecenoyl-CoA  (cytosol)
   Genes: FZTC01000015_1_12

22. rxn07681, EC 2.3.1.16, 2.3.1.9
   Acetyl-CoA + OPC6-CoA <-> CoA + 3-Oxo-OPC8-CoA  (cytosol)
   Genes: FZTC01000007_1_82 or FZTC01000019_1_107 or FZTC01000019_1_573 or FZTC01000022_1_259 or FZTC01000023_1_88 or FZTC01000034_1_29

23. rxn07680, EC 1.1.1.35
   NAD + 3-Hydroxy-OPC8-CoA <-> H+ + NADH + 3-Oxo-OPC8-CoA  (cytosol)
   Genes: FZTC01000007_1_83 or FZTC01000019_1_105 or FZTC01000022_1_258

24. rxn07685, EC 2.3.1.16, 2.3.1.9
   Acetyl-CoA + OPC4-CoA <-> CoA + 3-Oxo-OPC6-CoA  (cytosol)
   Genes: FZTC01000007_1_82 or FZTC01000019_1_107 or FZTC01000019_1_573 or FZTC01000022_1_259 or FZTC01000023_1_88 or FZTC01000034_1_29

25. rxn07684, EC 1.1.1.35
   NAD + 3-Hydroxy-OPC6-CoA <-> H+ + NADH + 3-Oxo-OPC6-CoA  (cytosol)
   Genes: FZTC01000007_1_83 or FZTC01000019_1_105 or FZTC01000022_1_258

26. rxn07689, EC 2.3.1.16, 2.3.1.9
   Acetyl-CoA + (+)-7-Isojasmonic acid CoA <-> CoA + 3-Oxo-OPC4-CoA  (cytosol)
   Genes: FZTC01000007_1_82 or FZTC01000019_1_107 or FZTC01000019_1_573 or FZTC01000022_1_259 or FZTC01000023_1_88 or FZTC01000034_1_29

27. rxn07688, EC 1.1.1.35
   NAD + 3-Hydroxy-OPC4-CoA <-> H+ + NADH + 3-Oxo-OPC4-CoA  (cytosol)
   Genes: FZTC01000007_1_83 or FZTC01000019_1_105 or FZTC01000022_1_258

28. rxn07727, EC 2.3.1.16, 2.3.1.9
   Acetyl-CoA + (4Z,7Z,10Z,13Z,16Z,19Z)-Docosahexaenoyl-CoA <-> CoA + (6Z,9Z,12Z,15Z,18Z,21Z)-3-Oxotetracosahexa-6,9,12,15,18,21-enoyl-CoA  (cytosol)
   Genes: FZTC01000007_1_82 or FZTC01000019_1_107 or FZTC01000019_1_573 or FZTC01000022_1_259 or FZTC01000023_1_88 or FZTC01000034_1_29

29. rxn07726, EC 1.1.1.35, 1.1.1.211
   NAD + (6Z,9Z,12Z,15Z,18Z,21Z)-3-Hydroxytetracosahexa-6,9,12,15,18,21- enoyl-CoA <-> H+ + NADH + (6Z,9Z,12Z,15Z,18Z,21Z)-3-Oxotetracosahexa-6,9,12,15,18,21-enoyl-CoA  (cytosol)
   Genes: FZTC01000007_1_83 or FZTC01000019_1_105 or FZTC01000022_1_258

30. rxn07743, EC 2.3.1.16, 2.3.1.9
   Acetyl-CoA + (4Z,7Z,10Z,13Z,16Z)-Docosapentaenoyl-CoA <-> CoA + (6Z,9Z,12Z,15Z,18Z)-3-Oxotetracosapenta-6,9,12,15,18-enoyl-CoA  (cytosol)
   Genes: FZTC01000007_1_82 or FZTC01000019_1_107 or FZTC01000019_1_573 or FZTC01000022_1_259 or FZTC01000023_1_88 or FZTC01000034_1_29

31. rxn07742, EC 1.1.1.35, 1.1.1.211
   NAD + (6Z,9Z,12Z,15Z,18Z)-3-Hydroxytetracosapenta-6,9,12,15,18-enoyl-CoA <-> H+ + NADH + (6Z,9Z,12Z,15Z,18Z)-3-Oxotetracosapenta-6,9,12,15,18-enoyl-CoA  (cytosol)
   Genes: FZTC01000007_1_83 or FZTC01000019_1_105 or FZTC01000022_1_258

32. 7-methyl-3-oxo-6-octenoyl-CoA:acetyl-CoA C-acyltransferase, EC 2.3.1.16, 2.3.1.9
   CoA + 7-Methyl-3-oxo-6-octenoyl-CoA <-> Acetyl-CoA + 5-Methylhex-4-enoyl-CoA  (cytosol)
   Genes: FZTC01000007_1_82 or FZTC01000019_1_107 or FZTC01000019_1_573 or FZTC01000022_1_259 or FZTC01000023_1_88 or FZTC01000034_1_29

33. 3-methylcrotonyl-CoA:acetyl-CoA C-acyltransferase, EC 2.3.1.16, 2.3.1.9
   CoA + 5-Methyl-3-oxo-4-hexenoyl-CoA <-> H+ + Acetyl-CoA + Dimethylacryloyl-CoA  (cytosol)
   Genes: FZTC01000007_1_82 or FZTC01000019_1_107 or FZTC01000019_1_573 or FZTC01000022_1_259 or FZTC01000023_1_88 or FZTC01000034_1_29

34. 3-Hydroxyisopentyl-CoA hydro-lyase, EC 4.2.1.17
   3-Hydroxyisovaleryl-CoA <-> H2O + H+ + Dimethylacryloyl-CoA  (cytosol)
   Genes: FZTC01000007_1_83 or FZTC01000019_1_103 or FZTC01000019_1_104 or FZTC01000022_1_258

35. Butanoate:CoA ligase (AMP-forming), EC 6.2.1.2, 6.2.1.3
   ATP + CoA + Butyrate -> PPi + H+ + AMP + Butyryl-CoA  (cytosol)
   Genes: FZTC01000020_1_99 or FZTC01000034_1_26

36. Palmitate:CoA ligase (AMP-forming), EC 6.2.1.2, 6.2.1.3
   ATP + CoA + Palmitate -> PPi + H+ + AMP + Palmitoyl-CoA  (cytosol)
   Genes: FZTC01000020_1_99 or FZTC01000034_1_26

37. Palmitoyl-CoA:oxygen 2-oxidoreductase, EC 1.3.8.7
   H+ + FAD + Palmitoyl-CoA -> FADH2 + (2E)-Hexadecenoyl-CoA  (cytosol)
   Genes: FZTC01000015_1_12

38. (S)-3-Hydroxyhexadecanoyl-CoA hydro-lyase, EC 4.2.1.17
   (S)-3-Hydroxyhexadecanoyl-CoA <-> H2O + (2E)-Hexadecenoyl-CoA  (cytosol)
   Genes: FZTC01000007_1_83 or FZTC01000019_1_103 or FZTC01000019_1_104 or FZTC01000022_1_258

39. 2-Methylpropanoyl-CoA:oxygen 2,3-oxidoreductase, EC 1.3.8.1
   O2 + 2 Isobutyryl-CoA -> 2 H2O + 2 Methacrylyl-CoA  (cytosol)

40. (S)-3-Hydroxyisobutyryl-CoA hydro-lyase, EC 4.2.1.17
   H2O + Methacrylyl-CoA <-> (S)-3-Hydroxyisobutyryl-CoA  (cytosol)
   Genes: FZTC01000007_1_83 or FZTC01000019_1_103 or FZTC01000019_1_104 or FZTC01000022_1_258

41. Enoyl-CoA hydratase, EC 4.2.1.17
   H2O + H+ + Methacrylyl-CoA <-> 3-Hydroxyisobutyryl-CoA  (cytosol)
   Genes: FZTC01000007_1_83 or FZTC01000019_1_103 or FZTC01000019_1_104 or FZTC01000022_1_258

42. (S)-3-Hydroxybutanoyl-CoA hydro-lyase, EC 4.2.1.55
   (S)-3-Hydroxybutyryl-CoA <-> H2O + Crotonyl-CoA  (cytosol)
   Genes: FZTC01000019_1_97

43. Butanoyl-CoA:oxygen 2-oxidoreductase, EC 1.3.8.1
   FADH2 + Crotonyl-CoA -> H+ + FAD + Butyryl-CoA  (cytosol)

44. (3R)-3-Hydroxybutanoyl-CoA hydro-lyase, EC 4.2.1.55
   (R)-3-Hydroxybutanoyl-CoA <-> H2O + Crotonyl-CoA  (cytosol)
   Genes: FZTC01000019_1_97

45. rxn03874, EC 4.2.1.55
   H2O + H+ + Crotonyl-CoA <-> 3-Hydroxybutanoyl-CoA  (cytosol)
   Genes: FZTC01000019_1_97

46. 3-Hydroxypropionyl-CoA hydro-lyase, EC 4.2.1.17
   3-Hydroxypropanoyl-CoA <-> H2O + Acrylyl-CoA  (cytosol)
   Genes: FZTC01000007_1_83 or FZTC01000019_1_103 or FZTC01000019_1_104 or FZTC01000022_1_258

47. (S)-2-methylbutanoyl-CoA:oxygen 2,3-oxidoreductase, EC 1.3.8.1
   O2 + 2 2-Methylbutyryl-CoA -> 2 H2O + 2 Tiglyl-CoA  (cytosol)

48. (2S,3S)-3-Hydroxy-2-methylbutanoyl-CoA hydro-liase, EC 4.2.1.17
   2-methyl-3-hydroxy-butyryl-CoA <-> H2O + Tiglyl-CoA  (cytosol)
   Genes: FZTC01000007_1_83 or FZTC01000019_1_103 or FZTC01000019_1_104 or FZTC01000022_1_258

49. Enoyl-CoA-hydratase-1, EC 4.2.1.17
   H2O + H+ + Tiglyl-CoA <-> 3-Hydroxy-2-methyl-butyryl-CoA  (cytosol)
   Genes: FZTC01000007_1_83 or FZTC01000019_1_103 or FZTC01000019_1_104 or FZTC01000022_1_258

50. 3-Methylbutanoyl-CoA:(acceptor) 2,3-oxidoreductase, EC 1.3.8.7
   H+ + FAD + Isovaleryl-CoA -> FADH2 + Dimethylacryloyl-CoA  (cytosol)
   Genes: FZTC01000010_1_39 or FZTC01000019_1_675

51. 3-cis-Dodecenoyl-CoA delta3-cis-delta2-trans-isomerase, EC 5.3.3.8
   (3Z)-Dodecenoyl-CoA <-> H+ + (2E)-Dodecenoyl-CoA  (cytosol)
   Genes: FZTC01000007_1_83 or FZTC01000022_1_258

52. Lauroyl-CoA:(acceptor) 2,3-oxidoreductase, EC 1.3.8.7
   H+ + FAD + Lauroyl-CoA <-> FADH2 + (2E)-Dodecenoyl-CoA  (cytosol)
   Genes: FZTC01000015_1_12

53. (S)-3-Hydroxydodecanoyl-CoA hydro-lyase, EC 4.2.1.17
   (S)-3-Hydroxydodecanoyl-CoA <-> H2O + (2E)-Dodecenoyl-CoA  (cytosol)
   Genes: FZTC01000007_1_83 or FZTC01000019_1_103 or FZTC01000019_1_104 or FZTC01000022_1_258

54. (S)-Hydroxydecanoyl-CoA hydro-lyase, EC 4.2.1.17
   (S)-Hydroxydecanoyl-CoA <-> H2O + (2E)-Decenoyl-CoA  (cytosol)
   Genes: FZTC01000007_1_83 or FZTC01000019_1_103 or FZTC01000019_1_104 or FZTC01000022_1_258

55. Decanoyl-CoA:(acceptor) 2,3-oxidoreductase, EC 1.3.8.7
   H+ + FAD + Decanoyl-CoA <-> FADH2 + (2E)-Decenoyl-CoA  (cytosol)
   Genes: FZTC01000015_1_12

56. (S)-Hydroxyoctanoyl-CoA hydro-lyase, EC 4.2.1.17
   (S)-Hydroxyoctanoyl-CoA <-> H2O + (2E)-Octenoyl-CoA  (cytosol)
   Genes: FZTC01000007_1_83 or FZTC01000019_1_103 or FZTC01000019_1_104 or FZTC01000022_1_258

57. Octanoyl-CoA:oxygen 2-oxidoreductase, EC 1.3.8.7
   H+ + FAD + Octanoyl-CoA <-> FADH2 + (2E)-Octenoyl-CoA  (cytosol)
   Genes: FZTC01000015_1_12

58. (S)-Hydroxyhexanoyl-CoA hydro-lyase, EC 4.2.1.17
   (S)-Hydroxyhexanoyl-CoA <-> H2O + (2E)-Hexenoyl-CoA  (cytosol)
   Genes: FZTC01000007_1_83 or FZTC01000019_1_103 or FZTC01000019_1_104 or FZTC01000022_1_258

59. Hexanoyl-CoA:(acceptor) 2,3-oxidoreductase, EC 1.3.8.7
   H+ + FAD + Hexanoyl-CoA <-> FADH2 + (2E)-Hexenoyl-CoA  (cytosol)

60. cis,cis-3,6-Dodecadienoyl-CoA delta3-cis-delta2-trans-isomerase, EC 5.3.3.8
   cis,cis-3,6-Dodecadienoyl-CoA <-> trans,cis-Lauro-2,6-dienoyl-CoA  (cytosol)
   Genes: FZTC01000007_1_83 or FZTC01000022_1_258

61. 3alpha,7alpha,24-trihydroxy-5beta-cholestanoyl-CoA:NAD+ oxidoreductase, EC 1.1.1.35
   NAD + 3alpha,7alpha,24-Trihydroxy-5beta-cholestanoyl-CoA <-> H+ + NADH + 3alpha,7alpha-Dihydroxy-5beta-24-oxocholestanoyl-CoA  (cytosol)
   Genes: FZTC01000007_1_83 or FZTC01000019_1_105 or FZTC01000022_1_258

62. acetyl-CoA C-acyltransferase, putative / 3-ketoacyl-CoA thiolase, putative, EC 2.3.1.16, 2.3.1.9
   CoA + 3alpha,7alpha-Dihydroxy-5beta-24-oxocholestanoyl-CoA -> Propionyl-CoA + Chenodeoxyglycocholoyl-CoA  (cytosol)
   Genes: FZTC01000007_1_82 or FZTC01000019_1_107 or FZTC01000019_1_573 or FZTC01000022_1_259 or FZTC01000023_1_88 or FZTC01000034_1_29

63. Propanoyl-CoA:(acceptor) 2,3-oxidoreductase, EC 1.3.8.7
   2 H+ + FAD + Propionyl-CoA -> Acrylyl-CoA + FADH2  (cytosol)

64. Propanoyl-CoA:(acceptor) 2,3-oxidoreductase, EC 1.3.8.7
   2 H+ + Propionyl-CoA + Electron-transferring flavoprotein -> Acrylyl-CoA + Reduced electron-transferring flavoprotein  (cytosol)
   Genes: FZTC01000015_1_12

65. 3alpha,7alpha,12alpha,24-tetrahydroxy-5beta-cholestanoyl-CoA:NAD+ oxidoreductase, EC 1.1.1.35
   NAD + 3alpha,7alpha,12alpha,24-Tetrahydroxy-5beta-cholestanoyl-CoA <-> H+ + NADH + 3alpha,7alpha,12alpha-Trihydroxy-5beta-24-oxocholestanoyl-CoA  (cytosol)
   Genes: FZTC01000007_1_83 or FZTC01000019_1_105 or FZTC01000022_1_258

66. 3alpha,7alpha,12alpha,24-tetrahydroxy-5beta-cholestanoyl-CoA:NAD+ oxidoreductase, EC 1.1.1.35
   NAD + (24R,25R)-3alpha,7alpha,12alpha,24-Tetrahydroxy-5beta-cholestan-26- oyl-CoA <-> H+ + NADH + 3alpha,7alpha,12alpha-Trihydroxy-5beta-24-oxocholestanoyl-CoA  (cytosol)
   Genes: FZTC01000007_1_83 or FZTC01000019_1_105 or FZTC01000022_1_258

67. (3S)-3-Hydroxyacyl-CoA:NAD+ oxidoreductase, EC 1.1.1.35
   NAD + (Hydroxymethylphenyl)succinyl-CoA <-> H+ + NADH + Benzoylsuccinyl-CoA  (cytosol)
   Genes: FZTC01000007_1_83 or FZTC01000019_1_105 or FZTC01000022_1_258

68. cis-2-Methyl-5-isopropylhexa-2,5-dienoyl-CoA hydro-lyase, EC 4.2.1.17
   H2O + cis-2-Methyl-5-isopropylhexa-2,5-dienoyl-CoA <-> 3-Hydroxy-2,6-dimethyl-5-methylene-heptanoyl-CoA  (cytosol)
   Genes: FZTC01000007_1_83 or FZTC01000019_1_103 or FZTC01000019_1_104 or FZTC01000022_1_258

69. trans-2-Methyl-5-isopropylhexa-2,5-dienoyl-CoA hydro-lyase, EC 4.2.1.17
   H2O + trans-2-Methyl-5-isopropylhexa-2,5-dienoyl-CoA <-> 3-Hydroxy-2,6-dimethyl-5-methylene-heptanoyl-CoA  (cytosol)
   Genes: FZTC01000007_1_83 or FZTC01000019_1_103 or FZTC01000019_1_104 or FZTC01000022_1_258

70. (S)-3-hydroxyacyl-CoA:NAD+ oxidoreductase, EC 1.1.1.35
   H+ + NADH + 3-Oxoadipyl-CoA -> NAD + (3S)-3-Hydroxyadipyl-CoA  (cytosol)
   Genes: FZTC01000007_1_83 or FZTC01000019_1_105 or FZTC01000022_1_258

71. (3S)-3-hydroxyacyl-CoA hydro-lyase, EC 4.2.1.17
   H2O + 5-Carboxy-2-pentenoyl-CoA <-> H+ + (3S)-3-Hydroxyadipyl-CoA  (cytosol)
   Genes: FZTC01000007_1_83 or FZTC01000019_1_103 or FZTC01000019_1_104 or FZTC01000022_1_258

72. FACOAL140(ISO), EC 6.2.1.2, 6.2.1.3
   ATP + CoA + fa1 -> PPi + AMP + fa1coa  (cytosol)
   Genes: FZTC01000020_1_99 or FZTC01000034_1_26

73. FACOAL150(anteiso), EC 6.2.1.2, 6.2.1.3
   ATP + CoA + fa4 -> PPi + AMP + fa4coa  (cytosol)
   Genes: FZTC01000020_1_99 or FZTC01000034_1_26

74. FACOAL150(ISO), EC 6.2.1.2, 6.2.1.3
   ATP + CoA + fa3 -> PPi + AMP + fa3coa  (cytosol)
   Genes: FZTC01000020_1_99 or FZTC01000034_1_26

75. FACOAL160(ISO), EC 6.2.1.2, 6.2.1.3
   ATP + CoA + fa6 -> PPi + AMP + fa6coa  (cytosol)
   Genes: FZTC01000020_1_99 or FZTC01000034_1_26

76. FACOAL170(anteiso), EC 6.2.1.2, 6.2.1.3
   ATP + CoA + fa12 -> PPi + AMP + fa12coa  (cytosol)
   Genes: FZTC01000020_1_99 or FZTC01000034_1_26

77. FACOAL170(ISO), EC 6.2.1.2, 6.2.1.3
   ATP + CoA + fa11 -> PPi + AMP + fa11coa  (cytosol)
   Genes: FZTC01000020_1_99 or FZTC01000034_1_26

78. acyl-coenzyme A ligase, EC 6.2.1.2, 6.2.1.3
   ATP + CoA + Myristic acid -> PPi + H+ + AMP + Myristoyl-CoA  (cytosol)
   Genes: FZTC01000020_1_99 or FZTC01000034_1_26

79. (3S)-3-Hydroxyacyl-CoA hydro-lyase, EC 4.2.1.17
   (S)-3-Hydroxyacyl-CoA <-> H2O + trans-2-Enoyl-CoA  (cytosol)
   Genes: FZTC01000007_1_83 or FZTC01000019_1_103 or FZTC01000019_1_104 or FZTC01000022_1_258

80. (3R)-3-Hydroxyacyl-CoA hydro-lyase, EC 4.2.1.17
   (R)-3-Hydroxyacyl-CoA <-> H2O + cis-2,3-Dehydroacyl-CoA  (cytosol)
   Genes: FZTC01000007_1_83 or FZTC01000019_1_103 or FZTC01000019_1_104 or FZTC01000022_1_258

81. rxn07679, EC 4.2.1.17
   3-Hydroxy-OPC8-CoA <-> H2O + trans-2-Enoyl-OPC8-CoA  (cytosol)
   Genes: FZTC01000007_1_83 or FZTC01000019_1_103 or FZTC01000019_1_104 or FZTC01000022_1_258

82. rxn07683, EC 4.2.1.17
   3-Hydroxy-OPC6-CoA <-> H2O + trans-2-Enoyl-OPC6-CoA  (cytosol)
   Genes: FZTC01000007_1_83 or FZTC01000019_1_103 or FZTC01000019_1_104 or FZTC01000022_1_258

83. rxn07687, EC 4.2.1.17
   3-Hydroxy-OPC4-CoA <-> H2O + trans-2-Enoyl-OPC4-CoA  (cytosol)
   Genes: FZTC01000007_1_83 or FZTC01000019_1_103 or FZTC01000019_1_104 or FZTC01000022_1_258

84. 3-hydroxy-5-methylhex-4-enoyl-CoA hydro-lyase, EC 4.2.1.17
   H2O + (2E)-5-Methylhexa-2,4-dienoyl-CoA <-> 3-Hydroxy-5-methylhex-4-enoyl-CoA  (cytosol)
   Genes: FZTC01000007_1_83 or FZTC01000019_1_103 or FZTC01000019_1_104 or FZTC01000022_1_258

85. 3-hydroxy-5-methylhex-4-enoyl-CoA:NAD+ oxidoreductase, EC 1.1.1.35
   NAD + 3-Hydroxy-5-methylhex-4-enoyl-CoA <-> H+ + NADH + 5-Methyl-3-oxo-4-hexenoyl-CoA  (cytosol)
   Genes: FZTC01000007_1_83 or FZTC01000019_1_105 or FZTC01000022_1_258

86. 3-hydroxyacyl-CoA dehydratase (3-hydroxyoctadecanoyl-CoA), EC 4.2.1.17
   (S)-3-Hydroxyoctadecanoyl-CoA <-> H2O + (2E)-Octadecenoyl-CoA  (cytosol)
   Genes: FZTC01000007_1_83 or FZTC01000019_1_103 or FZTC01000019_1_104 or FZTC01000022_1_258

87. fatty-acid-CoA ligase (decanoate transport via vectoral Co-A coupling), EC 6.2.1.2, 6.2.1.3
   ATP [cytosol] + CoA [cytosol] + H+ [extracellular space] + Decanoate [extracellular space] -> PPi [cytosol] + 2 H+ [cytosol] + AMP [cytosol] + Decanoyl-CoA [cytosol]
   Genes: FZTC01000020_1_99 or FZTC01000034_1_26

88. fatty-acid-CoA ligase (dodecanoate transport via vectoral Co-A coupling), EC 6.2.1.2, 6.2.1.3
   ATP [cytosol] + CoA [cytosol] + H+ [extracellular space] + ddca [extracellular space] -> PPi [cytosol] + 2 H+ [cytosol] + AMP [cytosol] + Lauroyl-CoA [cytosol]
   Genes: FZTC01000020_1_99 or FZTC01000034_1_26

89. fatty-acid-CoA ligase (tetradecanoate transport via vectoral Co-A coupling), EC 6.2.1.2, 6.2.1.3
   ATP [cytosol] + CoA [cytosol] + H+ [extracellular space] + Myristic acid [extracellular space] -> PPi [cytosol] + 2 H+ [cytosol] + AMP [cytosol] + Myristoyl-CoA [cytosol]
   Genes: FZTC01000020_1_99 or FZTC01000034_1_26

90. fatty-acid-CoA ligase (tetradecenoate transport via vectoral Co-A coupling), EC 6.2.1.2, 6.2.1.3
   ATP [cytosol] + CoA [cytosol] + H+ [extracellular space] + tetradecenoate [extracellular space] -> PPi [cytosol] + H+ [cytosol] + AMP [cytosol] + Tetradecenoyl-CoA [cytosol]
   Genes: FZTC01000020_1_99 or FZTC01000034_1_26

91. tetradecenoyl-coa cis-trans isomerization, EC 5.3.3.8
   Tetradecenoyl-CoA -> H+ + (2E)-Tetradecenoyl-CoA  (cytosol)
   Genes: FZTC01000007_1_83 or FZTC01000022_1_258

92. fatty-acid-CoA ligase (hexadecanoate transport via vectoral Co-A coupling), EC 6.2.1.2, 6.2.1.3
   ATP [cytosol] + CoA [cytosol] + H+ [extracellular space] + Palmitate [extracellular space] -> PPi [cytosol] + 2 H+ [cytosol] + AMP [cytosol] + Palmitoyl-CoA [cytosol]
   Genes: FZTC01000020_1_99 or FZTC01000034_1_26

93. fatty-acid-CoA ligase (hexadecenoate transport via vectoral Co-A coupling), EC 6.2.1.2, 6.2.1.3
   ATP [cytosol] + CoA [cytosol] + H+ [extracellular space] + hexadecenoate [extracellular space] -> PPi [cytosol] + H+ [cytosol] + AMP [cytosol] + Hexadecenoyl-CoA [cytosol]
   Genes: FZTC01000020_1_99 or FZTC01000034_1_26

94. hexadecenoyl-coa cis-trans isomerization, EC 5.3.3.8
   Hexadecenoyl-CoA -> H+ + (2E)-Hexadecenoyl-CoA  (cytosol)
   Genes: FZTC01000007_1_83 or FZTC01000022_1_258

95. fatty-acid-CoA ligase (octadecanoate transport via vectoral Co-A coupling), EC 6.2.1.2, 6.2.1.3
   ATP [cytosol] + CoA [cytosol] + H+ [extracellular space] + ocdca [extracellular space] -> PPi [cytosol] + 2 H+ [cytosol] + AMP [cytosol] + strcoa [cytosol]
   Genes: FZTC01000020_1_99 or FZTC01000034_1_26

96. acyl-CoA dehydrogenase (octadecanoyl-CoA), EC 1.3.8.7
   2 H+ + FAD + strcoa -> FADH2 + (2E)-Octadecenoyl-CoA  (cytosol)
   Genes: FZTC01000015_1_12

97. fatty-acid-CoA ligase (octadecenoate transport via vectoral Co-A coupling), EC 6.2.1.2, 6.2.1.3
   ATP [cytosol] + CoA [cytosol] + H+ [extracellular space] + octadecenoate [extracellular space] -> PPi [cytosol] + H+ [cytosol] + AMP [cytosol] + Octadecenoyl-CoA [cytosol]
   Genes: FZTC01000020_1_99 or FZTC01000034_1_26

98. Octadecenoyl-coa cis-trans isomerization, EC 5.3.3.8
   Octadecenoyl-CoA -> (2E)-Octadecenoyl-CoA  (cytosol)
   Genes: FZTC01000007_1_83 or FZTC01000022_1_258

99. fatty-acid-CoA ligase (hexanoate transport via vectoral Co-A coupling), EC 6.2.1.2, 6.2.1.3
   ATP [cytosol] + CoA [cytosol] + H+ [extracellular space] + Hexanoate [extracellular space] -> PPi [cytosol] + 2 H+ [cytosol] + AMP [cytosol] + Hexanoyl-CoA [cytosol]
   Genes: FZTC01000020_1_99 or FZTC01000034_1_26

100. fatty-acid-CoA ligase (octanoate transport via vectoral Co-A coupling), EC 6.2.1.2, 6.2.1.3
   ATP [cytosol] + CoA [cytosol] + H+ [extracellular space] + octanoate [extracellular space] -> PPi [cytosol] + 2 H+ [cytosol] + AMP [cytosol] + Octanoyl-CoA [cytosol]
   Genes: FZTC01000020_1_99 or FZTC01000034_1_26

101. 3-hydroxyacyl-CoA dehydrogenase (3-oxooctadecanoyl-CoA), EC 1.1.1.35
   NAD + (S)-3-Hydroxyoctadecanoyl-CoA -> H+ + NADH + 3-Oxostearoyl-CoA  (cytosol)
   Genes: FZTC01000007_1_83 or FZTC01000019_1_105 or FZTC01000022_1_258

102. 3-ketoacyl-CoA thiolase, EC 2.3.1.16, 2.3.1.9
   CoA + 3-Oxostearoyl-CoA -> H+ + Acetyl-CoA + Palmitoyl-CoA  (cytosol)
   Genes: FZTC01000007_1_82 or FZTC01000019_1_107 or FZTC01000019_1_573 or FZTC01000022_1_259 or FZTC01000023_1_88 or FZTC01000034_1_29

103. octanoyl-CoA ligase, EC 6.2.1.2, 6.2.1.3
   ATP + CoA + octanoate -> PPi + H+ + AMP + Octanoyl-CoA  (cytosol)
   Genes: FZTC01000020_1_99 or FZTC01000034_1_26

104. fatty-acid--CoA ligase (octadecynoate), EC 6.2.1.2, 6.2.1.3
   ATP + CoA + octadecynoate -> PPi + AMP + Octadecynoyl-CoA  (cytosol)
   Genes: FZTC01000020_1_99 or FZTC01000034_1_26

105. acyl-coenzyme A ligase, EC 6.2.1.2, 6.2.1.3
   ATP + CoA + ocdca -> PPi + H+ + AMP + strcoa  (cytosol)
   Genes: FZTC01000020_1_99 or FZTC01000034_1_26

106. acyl-coenzyme A ligase, EC 6.2.1.2, 6.2.1.3
   ATP + CoA + ddca -> PPi + H+ + AMP + Lauroyl-CoA  (cytosol)
   Genes: FZTC01000020_1_99 or FZTC01000034_1_26

107. fatty-acid--CoA ligase (decanoate), peroxisomal, EC 6.2.1.2, 6.2.1.3
   ATP + CoA + Decanoate -> PPi + H+ + AMP + Decanoyl-CoA  (cytosol)
   Genes: FZTC01000020_1_99 or FZTC01000034_1_26

108. fatty-acid--CoA ligase (Iso-C16:1), EC 6.2.1.2, 6.2.1.3
   ATP + CoA + Fatty acid (Iso-C16:1) <-> PPi + H+ + AMP + Iso-C16:1 CoA  (cytosol)
   Genes: FZTC01000020_1_99 or FZTC01000034_1_26

109. fatty-acid--CoA ligase (anteiso-C17:1), EC 6.2.1.2, 6.2.1.3
   ATP + CoA + Fatty acid (Anteiso-C17:1) <-> PPi + H+ + AMP + Anteiso-C17:1 CoA  (cytosol)
   Genes: FZTC01000020_1_99 or FZTC01000034_1_26

110. fatty-acid--CoA ligase (Iso-C17:1), EC 6.2.1.2, 6.2.1.3
   ATP + CoA + Fatty acid (Iso-C17:1) <-> PPi + H+ + AMP + Iso-C17:1 CoA  (cytosol)
   Genes: FZTC01000020_1_99 or FZTC01000034_1_26

111. fatty-acid--CoA ligase (Iso-C14:0), EC 6.2.1.2, 6.2.1.3
   ATP + CoA + fa1 -> PPi + AMP + Iso-C14:0 CoA  (cytosol)
   Genes: FZTC01000020_1_99 or FZTC01000034_1_26

112. fatty-acid--CoA ligase (anteiso-C15:0), EC 6.2.1.2, 6.2.1.3
   ATP + CoA + fa4 -> PPi + AMP + Anteiso-C15:0 CoA  (cytosol)
   Genes: FZTC01000020_1_99 or FZTC01000034_1_26

113. fatty-acid--CoA ligase (Iso-C15:0), EC 6.2.1.2, 6.2.1.3
   ATP + CoA + fa3 -> PPi + AMP + Iso-C15:0 CoA  (cytosol)
   Genes: FZTC01000020_1_99 or FZTC01000034_1_26

114. fatty-acid--CoA ligase (Iso-C16:0), EC 6.2.1.2, 6.2.1.3
   ATP + CoA + fa6 -> PPi + AMP + Iso-C16:0 CoA  (cytosol)
   Genes: FZTC01000020_1_99 or FZTC01000034_1_26

115. fatty-acid--CoA ligase (Iso-C17:0), EC 6.2.1.2, 6.2.1.3
   ATP + CoA + fa11 -> PPi + AMP + Iso-C17:0 CoA  (cytosol)
   Genes: FZTC01000020_1_99 or FZTC01000034_1_26

116. acyl coa transferase (c18:1(c9)), EC 6.2.1.2, 6.2.1.3
   ATP + CoA + Oleate -> PPi + H+ + AMP + cis-octadec-9-enoyl-coa  (cytosol)
   Genes: FZTC01000020_1_99 or FZTC01000034_1_26

117. 3-Hydroxy-2-methylpropanoate:NAD+ oxidoreductase, EC 1.1.1.35
   NAD + (2R)-3-hydroxy-2-methylpropanoate <-> H+ + NADH + (2S)-2-methyl-3-oxopropanoate  (cytosol)
   Genes: FZTC01000007_1_83 or FZTC01000019_1_105 or FZTC01000022_1_258

Subsystem: oleate beta-oxidation